Pathway: Phenylalanine, tyrosine and tryptophan biosynthesis - Hyphomicrobium sp. 1Nfss2.1
KEGG pathway hyph00400
Organism: Hyphomicrobium sp. 1Nfss2.1 (Prokaryotes > Bacteria > Alphaproteobacteria > Hyphomicrobium)
Genes are placed on KEGG's reference pathway by orthology. The organism may not use every step.
Only part of this genome's gene assignments is listed here.
Class: Metabolism > Amino acid metabolism

[Reactions]
Phosphoenolpyruvate + D-Erythrose 4-phosphate => 2-Dehydro-3-deoxy-D-arabino-heptonate 7-phosphate. Phosphoenolpyruvate + D-Erythrose 4-phosphate + H2O <=> 2-Dehydro-3-deoxy-D-arabino-heptonate 7-phosphate + Orthophosphate (R01826, EC 2.5.1.54). Catalysed by 3-deoxy-7-phosphoheptulonate synthase: aroH (HNF_0081).
2-Dehydro-3-deoxy-D-arabino-heptonate 7-phosphate => 3-Dehydroquinate. 2-Dehydro-3-deoxy-D-arabino-heptonate 7-phosphate <=> 3-Dehydroquinate + Orthophosphate (R03083, EC 4.2.3.4). Catalysed by 3-dehydroquinate synthase: aroB (HNF_0123), aroB (HNF_2717).
3-Dehydroquinate <=> 3-Dehydroshikimate. 3-Dehydroquinate <=> 3-Dehydroshikimate + H2O (R03084, EC 4.2.1.10). Catalysed by 3-dehydroquinate dehydratase II: aroQ (HNF_3322).
Chorismate => Anthranilate. Chorismate + Ammonia <=> Anthranilate + Pyruvate + H2O (R00985, EC 4.1.3.27). Catalysed by anthranilate synthase component I: trpE (HNF_0764); anthranilate synthase component II: pabA (HNF_0768).
Chorismate => Anthranilate. Chorismate + L-Glutamine <=> Anthranilate + Pyruvate + L-Glutamate (R00986, EC 4.1.3.27). Catalysed by anthranilate synthase component I: trpE; anthranilate synthase component II: pabA.
Phenylpyruvate <=> L-Phenylalanine. L-Phenylalanine + 2-Oxoglutarate <=> Phenylpyruvate + L-Glutamate (R00694, EC 2.6.1.1, 2.6.1.9). Catalysed by aspartate aminotransferase: aatA (HNF_3761); histidinol-phosphate aminotransferase: HNF_1232, hisC (HNF_2111).
3-(4-Hydroxyphenyl)pyruvate <=> L-Tyrosine. L-Tyrosine + 2-Oxoglutarate <=> 3-(4-Hydroxyphenyl)pyruvate + L-Glutamate (R00734, EC 2.6.1.1, 2.6.1.9). Catalysed by aspartate aminotransferase: aatA; histidinol-phosphate aminotransferase: HNF_1232, hisC.
